Ubiquinone and other terpenoid-quinone biosynthesis in an organism or community that the file does not name
Subsystem of model_thermotolerans_curado (saranicolesousa/S4WC), a genome-scale metabolic model of an organism or community that the file does not name. It holds 7 reactions and 6 genes.
The model file names no subsystems; reactions are grouped by the subsystem or pathway that their identifiers have in BiGG, VMH, KEGG or MetaCyc, so a group may be only a fragment of its pathway.

reaction | equation | compartment | EC | gene rule | PMID
UF00827_M: S-adenosyl-L-methionine:3-hexaprenyl-4.5-dihydroxylate O-methyltransferase (2.1.1.114) | 3-hexaprenyl-4,5-dihydroxybenzoate + S-adenosyl-L-methionine zwitterion → 3-hexaprenyl-4-hydroxy-5-methoxybenzoate + S-adenosyl-L-homocysteine zwitterion + H+ | mitochondrion | 2.1.1.114 | XP_002552645.1 | -
UF01869_M: carboxy lyase (4.1.1.-) | 3-hexaprenyl-4-hydroxy-5-methoxybenzoate → 2-hexaprenyl-6-methoxyphenol + carbon dioxide | mitochondrion | 4.1.1.- | - | -
UF00838_M: (2.1.1.201) | 2-Hexaprenyl-6-methoxy-1,4-benzoquinone + S-adenosyl-L-methionine zwitterion → 2-hexaprenyl-6-methoxy-3-methyl-1,4-benzoquinone + S-adenosyl-L-homocysteine zwitterion + 2 H+ | mitochondrion | 2.1.1.201 | XP_002555412.1 | -
UF00845_M: S-adenosyl-L-methionine:2-hexaprenyl-3-methyl-5-hydroxy-6-methoxy-1.4-benzoquinone 3-O-methyltransferase (2.1.1.64) | 2-hexaprenyl-5-hydroxy-6-methoxy-3-methyl-1,4-benzoquinone + S-adenosyl-L-methionine zwitterion → S-adenosyl-L-homocysteine zwitterion + 2 H+ + ubiquinone-6 | mitochondrion | 2.1.1.64 | XP_002552645.1 | -
UF01161_M: all-trans-hexaprenyl diphosphate:4-hydroxybenzoate hexaprenyltransferase (2.5.1.39) | 4-hydroxybenzoate + all-trans-hexaprenyl diphosphate → 3-hexaprenyl-4-aminobenzoate + diphosphate(3-) | mitochondrion | 2.5.1.39 | XP_002551769.1 | -
UF01199_C: L-tyrosine:2-oxoglutarate aminotransferase (2.6.1.1|2.6.1.5|2.6.1.9|2.6.1.57) | 3-(4-hydroxyphenyl)pyruvate + L-glutamate ⇌ 2-oxoglutarate + L-tyrosine zwitterion | cytosol | 2.6.1.1, 2.6.1.5, 2.6.1.9, 2.6.1.57 | XP_002553813.1 or XP_002555128.1 | -
UF01956_C: chorismate pyruvate-lyase (4-hydroxybenzoate-forming) (4.1.3.40) | chorismate(2-) → 4-hydroxybenzoate + pyruvate | cytosol | 4.1.3.40 | XP_002552203.1 | -

Genes: XP_002552645.1, XP_002555412.1, XP_002551769.1, XP_002553813.1, XP_002555128.1, XP_002552203.1